One subsystem of Path2Models BMID000000142841, a genome-scale metabolic model of Mycobacterium canettii CIPT 140070010: 10 reactions and 7 genes.
The model assigns no subsystems; reactions are grouped by the KEGG pathway of their KEGG reaction, so a group may be only a fragment of its pathway. Arrows are two-way because the pipeline did not curate directions.

- H(+) + ATP + flavin mononucleotide <-> diphosphate(3-) + FAD in the intracellular. ATP:FMN adenylyltransferase (EC 2.7.7.2), encoded by BN42_40766. KEGG R00161.
- 3 H2O + GTP <-> 2 H(+) + diphosphate(3-) + formate + 2,5-diamino-4-hydroxy-6-(5-phosphonatoribosylamino)pyrimidine(3-) in the intracellular. GTP 7,8-8,9-dihydrolase (diphosphate-forming) (EC 3.5.4.25), encoded by BN42_21330 or BN42_30233. KEGG R00425.
- H(+) + H2O + 2,5-diamino-4-hydroxy-6-(5-phosphonatoribosylamino)pyrimidine(3-) <-> NH4(+) + 5-amino-6-(5-phospho-D-ribosylamino)uracil in the intracellular. 2,5-Diamino-6-hydroxy-4-(5-phosphoribosylamino)-pyrimidine 2-aminohydrolase (EC 3.5.4.26), encoded by BN42_21325. KEGG R03459.
- H(+) + 5-amino-6-(5-phospho-D-ribosylamino)uracil + NADPH <-> 5-amino-6-(5-phospho-D-ribitylamino)uracil + NADP(+) in the intracellular. 5-amino-6-(5-phosphoribitylamino)uracil:NADP+ 1'-oxidoreductase (EC 1.1.1.193), encoded by BN42_21325. KEGG R03458.
- H(+) + 1-deoxy-L-glycero-tetrulose 4-phosphate + formate <-> D-ribulose 5-phosphate(2-) in the intracellular. D-ribulose 5-phosphate formate-lyase (L-3,4-dihydroxybutan-2-one 4-phosphate-forming) (EC 4.1.99.12), encoded by BN42_21330 or BN42_30233. KEGG R07281.
- H(+) + flavin mononucleotide + ADP <-> riboflavin + ATP in the intracellular. ATP:riboflavin 5'-phosphotransferase (EC 2.7.1.26), encoded by BN42_40766. KEGG R00549.
- H(+) + riboflavin + 5-amino-6-(D-ribitylamino)uracil <-> H(+) + 2 6,7-dimethyl-8-(1-D-ribityl)lumazine in the intracellular. 6,7-Dimethyl-8-(1-D-ribityl)lumazine:6,7-dimethyl-8-(1-D-ribityl)lumazine 2,3-butanediyltransferase (EC 2.5.1.9), encoded by BN42_21328. KEGG R00066.
- H(+) + 6,7-dimethyl-8-(1-D-ribityl)lumazine + 2 H2O + phosphate <-> H(+) + 1-deoxy-L-glycero-tetrulose 4-phosphate + 5-amino-6-(D-ribitylamino)uracil in the intracellular. 5-amino-6-(D-ribitylamino)uracil butanedionetransferase (EC 2.5.1.78, 2.5.1.9), encoded by BN42_21331. KEGG R04457.
- H(+) + CDP + flavin mononucleotide <-> riboflavin + CTP(3-) in the intracellular. CTP:riboflavin 5'-phosphotransferase (EC 2.7.1.161), encoded by BN42_40766. KEGG R08574.
- 5,6-dimethylbenzimidazole + H2O + D-erythrose 4-phosphate(2-) <-> FMNH2 + dioxygen in the intracellular. R09083 (EC 1.14.99.40), encoded by BN42_20035. KEGG R09083.

Subsystem: Riboflavin metabolism